Generated by homology with MetaCyc database (JunGeng/Microbiota-D3): putrescine biosynthesis II
Organism: Segatella copri DSM 18205
3 reactions and 3 genes.

- L-arginine + H+ ⇌ agmatine + CO2 in the system. arginine decarboxylase;arginine decarboxylase, degradative;pyruvoyl-dependent arginine decarboxylase;arginine decarboxylase, biosynthetic (EC 4.1.1.19), encoded by speA.
- agmatine + H2O → ammonium + N-carbamoylputrescine in the system. agmatine deaminase;agmatine iminohydrolase;agmatine deiminase (EC 3.5.3.12), encoded by LK433_RS06865.
- N-carbamoylputrescine + 2 H+ + H2O → ammonium + CO2 + putrescine in the system. N-carbamoylputrescine amidohydrolase;N-carbamolyputrescine amidohydrolase (EC 3.5.1.53), encoded by LK433_RS06860.

Genes: speA, LK433_RS06865, LK433_RS06860